One subsystem of E2M01 (sirno/niche_expansion_data), a genome-scale metabolic model of an organism or community that the file does not name: 11 reactions and 13 genes.
The model file names no subsystems; reactions are grouped by the subsystem or pathway that their identifiers have in BiGG, VMH, KEGG or MetaCyc, so a group may be only a fragment of its pathway.

1. Alkaline phosphatase  Dihydroneopterin, EC 3.1.3.1
   2-Amino-4-hydroxy-6-(erythro-1,2,3-trihydroxypropyl)dihydropteridine triphosphate + 3 H2O => Dihydroneopterin + 2 H+ + 3 Phosphate  (cytosol)
   Genes: SEED_fig_6666666_289267_peg_1300

2. Dihydrofolate reductase
   7,8-Dihydrofolate + NADP+ <=> NADPH + Folate  (cytosol)
   Genes: SEED_fig_6666666_289267_peg_438

3. Glycolaldehyde dehydrogenase, EC 1.2.1.21
   Glycolaldehyde + H2O + NAD+ => Glycolate + 2 H+ + NADH  (cytosol)
   Genes: SEED_fig_6666666_289267_peg_1576

4. 2-amino-4-hydroxy-6-hydroxymethyldihydropteridine diphosphokinase
   ATP + 2 Amino 4 hydroxy 6 hydroxymethyl 7 8 dihydropteridine => AMP + H+ + 2 Amino 4 hydroxy 6 hydroxymethyl 7 8 dihydropteridine diphosphate C7H8N5O8P2  (cytosol)

5. Dihydropteroate synthase, EC 2.5.1.15
   4-Aminobenzoate + 2 Amino 4 hydroxy 6 hydroxymethyl 7 8 dihydropteridine diphosphate C7H8N5O8P2 => Dihydropteroate + Diphosphate  (cytosol)
   Genes: SEED_fig_6666666_289267_peg_2597

6. Aminomethyltransferase, EC 2.1.2.10
   5-Formyltetrahydrofolate + H+ => H2O + 5,10-Methenyltetrahydrofolate  (cytosol)
   Genes: SEED_fig_6666666_289267_peg_1976

7. Methenyltetrahydrofolate cyclohydrolase, EC 3.5.4.9
   H2O + 5,10-Methenyltetrahydrofolate <=> 10-Formyltetrahydrofolate + H+  (cytosol)
   Genes: SEED_fig_6666666_289267_peg_3091

8. Formyltetrahydrofolate deformylase, EC 3.5.1.10
   10-Formyltetrahydrofolate + H2O => Formate + H+ + 5,6,7,8-Tetrahydrofolate  (cytosol)
   Genes: SEED_fig_6666666_289267_peg_1417

9. Glycine Cleavage System, EC 2.1.2.10
   Glycine + NAD+ + 5,6,7,8-Tetrahydrofolate => CO2 + 5,10-Methylenetetrahydrofolate + NADH + Ammonium  (cytosol)
   Genes: SEED_fig_6666666_289267_peg_1390 or SEED_fig_6666666_289267_peg_2521 or (SEED_fig_6666666_289267_peg_1885 and SEED_fig_6666666_289267_peg_2520 and SEED_fig_6666666_289267_peg_2521) or (SEED_fig_6666666_289267_peg_1885 and SEED_fig_6666666_289267_peg_2519 and SEED_fig_6666666_289267_peg_2520 and SEED_fig_6666666_289267_peg_2521)

10. Methylenetetrahydrofolate dehydrogenase (NADP), EC 1.5.1.5
   5,10-Methylenetetrahydrofolate + NADP+ <=> 5,10-Methenyltetrahydrofolate + NADPH  (cytosol)
   Genes: SEED_fig_6666666_289267_peg_3091

11. Tetrahydrofolate aminomethyltransferase, EC 2.1.2.10
   H2O + 5,10-Methenyltetrahydrofolate => 5-Formyltetrahydrofolate + H+  (cytosol)
   Genes: SEED_fig_6666666_289267_peg_718

Subsystem: Folate Metabolism